# Starch and sucrose metabolism - Pseudoalteromonas sp. KAN5
KEGG pathway pska00500
Organism: Pseudoalteromonas sp. KAN5 (Prokaryotes > Bacteria > other Gammaproteobacteria > Pseudoalteromonas)
The steps and any description are KEGG's general ones. This genome's genes are matched to them by orthology.
Only part of this genome's gene assignments is listed here.
Class: Metabolism > Carbohydrate metabolism

Reactions
  D-Glucose 1-phosphate => UDP-glucose. UTP + D-Glucose 1-phosphate <=> Diphosphate + UDP-glucose (R00289, EC 2.7.7.9). Catalysed by UTP--glucose-1-phosphate uridylyltransferase: KAN5_19140, galU_1 (KAN5_23910), galU_2 (KAN5_27420).
  Starch => D-Glucose 1-phosphate. Starch + Orthophosphate <=> Amylose + D-Glucose 1-phosphate (R02111, EC 2.4.1.1). Catalysed by pullulanase: KAN5_30860.
  D-Glucose 1-phosphate <=> D-Glucose 6-phosphate (R08639, EC 5.4.2.2). Catalysed by phosphoglucomutase: pgm (KAN5_12440).
  D-Glucose => D-Glucose 6-phosphate. ATP + D-Glucose <=> ADP + D-Glucose 6-phosphate (R00299, EC 2.7.1.2). Catalysed by glucokinase: glk (KAN5_09290); glucokinase: KAN5_02800.
  D-Glucose 6-phosphate <=> D-Fructose 6-phosphate (R00771, EC 5.3.1.9). Catalysed by glucose-6-phosphate isomerase: pgi (KAN5_07660).
  alpha,alpha-Trehalose => alpha,alpha'-Trehalose 6-phosphate. alpha,alpha-Trehalose + Protein N(pi)-phospho-L-histidine <=> alpha,alpha'-Trehalose 6-phosphate + Protein histidine (R02780, EC 2.7.1.201). Catalysed by sugar PTS system EIIA component: KAN5_13810.
  Cellobiose => D-Glucose. Cellobiose + H2O <=> 2 D-Glucose (R00306, EC 3.2.1.21). Catalysed by beta-glucosidase: celD_1 (KAN5_13470), celD_2 (KAN5_21120).
  Cellodextrin => Cellobiose + D-Glucose. Cellodextrin + (n-2) H2O <=> (n-2) D-Glucose + Cellobiose (R02887, EC 3.2.1.21). Catalysed by beta-glucosidase: celD_1, celD_2.
  Starch => D-Glucose. Starch + H2O <=> D-Glucose + Starch (R01790, EC 3.2.1.3). Catalysed by glucoamylase: cga (KAN5_07930).
  Maltose => D-Glucose. Maltose + H2O <=> 2 D-Glucose (R00028, EC 3.2.1.20). Catalysed by alpha-glucosidase: aglA (KAN5_07870), susB (KAN5_30710).
  Maltose => Maltose 6'-phosphate. Protein N(pi)-phospho-L-histidine + Maltose <=> Protein histidine + Maltose 6'-phosphate (R04111, EC 2.7.1.208). Catalysed by sugar PTS system EIIA component: KAN5_13810.
  Dextrin => D-Glucose. Dextrin + H2O <=> D-Glucose + Dextrin (R01791, EC 3.2.1.3). Catalysed by glucoamylase: cga.
  Sucrose => D-Glucose + D-Fructose. Sucrose + H2O <=> D-Fructose + D-Glucose (R00801, EC 3.2.1.20). Catalysed by alpha-glucosidase: aglA, susB.
  UDP-glucose => Cellulose. UDP-glucose + Cellulose <=> UDP + Cellulose (R02889, EC 2.4.1.12). Catalysed by cellulose synthase (UDP-forming): bcsA (KAN5_04220).
  beta-D-Glucoside => D-Glucose. beta-D-Glucoside + H2O <=> D-Glucose + ROH (R03527, EC 3.2.1.21). Catalysed by beta-glucosidase: celD_1, celD_2.
